GCF_902166105.1 (pascalaldo/bigg_models_data): Arginine and proline metabolism
Organism: an organism or community that the file does not name
19 reactions and 17 genes.
The model file names no subsystems; reactions are grouped by the subsystem or pathway that their identifiers have in BiGG, VMH, KEGG or MetaCyc, so a group may be only a fragment of its pathway.

1. Aminobutyraldehyde dehydrogenase, EC 1.2.1.-, 1.2.1.19, 1.2.1.3
   4-Aminobutanal + H2O + Nicotinamide adenine dinucleotide -> 4-Aminobutanoate + 2 H+ + Nicotinamide adenine dinucleotide - reduced  (cytosol)
   Genes: CLOINNGCF_902166105_08245

2. Acetylornithine deacetylase, EC 3.5.1.14, 3.5.1.16
   N2-Acetyl-L-ornithine + H2O -> Acetate + Ornithine  (cytosol)
   Genes: CLOINNGCF_902166105_06795

3. Ornithine carbamoyltransferase, EC 2.1.3.3
   Carbamoyl phosphate + Ornithine <-> L-Citrulline + H+ + Phosphate  (cytosol)
   Genes: CLOINNGCF_902166105_12370

4. Argininosuccinate synthase, EC 6.3.4.5
   L-Aspartate + ATP + L-Citrulline -> AMP + N(omega)-(L-Arginino)succinate + H+ + Diphosphate  (cytosol)
   Genes: CLOINNGCF_902166105_12400

5. Argininosuccinate lyase, EC 4.3.2.1
   N(omega)-(L-Arginino)succinate <-> L-Arginine + Fumarate  (cytosol)
   Genes: CLOINNGCF_902166105_12395

6. Acetylornithine transaminase, EC 2.6.1.11
   N2-Acetyl-L-ornithine + 2-Oxoglutarate <-> N-Acetyl-L-glutamate 5-semialdehyde + L-Glutamate  (cytosol)
   Genes: CLOINNGCF_902166105_12375

7. N-acetyl-g-glutamyl-phosphate reductase, EC 1.2.1.38
   N-Acetyl-L-glutamate 5-semialdehyde + Nicotinamide adenine dinucleotide phosphate + Phosphate <-> N-Acetyl-L-glutamyl 5-phosphate + H+ + Nicotinamide adenine dinucleotide phosphate - reduced  (cytosol)
   Genes: CLOINNGCF_902166105_12390

8. N-acetylglutamate synthase, EC 2.3.1.1
   Acetyl-CoA + L-Glutamate -> N-Acetyl-L-glutamate + Coenzyme A + H+  (cytosol)
   Genes: CLOINNGCF_902166105_12385

9. Acetylglutamate kinase, EC 2.7.2.8
   N-Acetyl-L-glutamate + ATP -> N-Acetyl-L-glutamyl 5-phosphate + ADP  (cytosol)
   Genes: CLOINNGCF_902166105_12380

10. Glutamate 5-kinase, EC 2.7.2.11
   ATP + L-Glutamate -> ADP + L-Glutamate 5-phosphate  (cytosol)
   Genes: CLOINNGCF_902166105_17815

11. Glutamate-5-semialdehyde dehydrogenase, EC 1.2.1.41
   L-Glutamate 5-phosphate + H+ + Nicotinamide adenine dinucleotide phosphate - reduced -> L-Glutamate 5-semialdehyde + Nicotinamide adenine dinucleotide phosphate + Phosphate  (cytosol)
   Genes: CLOINNGCF_902166105_17810

12. L-glutamate 5-semialdehyde dehydratase (spontaneous)
   L-Glutamate 5-semialdehyde -> 1-Pyrroline-5-carboxylate + H2O + H+  (cytosol)
   Genes: none (spontaneous)

13. Pyrroline-5-carboxylate reductase, EC 1.5.1.2
   1-Pyrroline-5-carboxylate + 2 H+ + Nicotinamide adenine dinucleotide phosphate - reduced -> Nicotinamide adenine dinucleotide phosphate + L-Proline  (cytosol)
   Genes: CLOINNGCF_902166105_00390 or CLOINNGCF_902166105_17855

14. Pyrroline-5-carboxylate reductase(nadh), EC 1.5.1.2, 1.5.99.8
   1-Pyrroline-5-carboxylate + 2 H+ + Nicotinamide adenine dinucleotide - reduced -> Nicotinamide adenine dinucleotide + L-Proline  (cytosol)
   Genes: CLOINNGCF_902166105_00390

15. Aminopeptidase (pro-gly)
   H2O + L-Prolinylglycine -> Glycine + L-Proline  (cytosol)
   Genes: CLOINNGCF_902166105_20840

16. Carbamoyl-phosphate synthase (glutamine-hydrolysing), EC 6.3.5.5
   2 ATP + L-Glutamine + H2O + Bicarbonate -> 2 ADP + Carbamoyl phosphate + L-Glutamate + 2 H+ + Phosphate  (cytosol)
   Genes: CLOINNGCF_902166105_12405 or (CLOINNGCF_902166105_12700 and CLOINNGCF_902166105_12705)

17. L hydroxyproline reductase  NAD, EC 1.5.1.12, 1.5.1.2
   L 1 Pyrroline 3 hydroxy 5 carboxylate + 2 H+ + Nicotinamide adenine dinucleotide - reduced -> Trans 4 Hydroxy L proline + Nicotinamide adenine dinucleotide  (cytosol)
   Genes: CLOINNGCF_902166105_00390

18. L hydroxyproline reductase  NADP, EC 1.5.1.12, 1.5.1.2
   L 1 Pyrroline 3 hydroxy 5 carboxylate + 2 H+ + Nicotinamide adenine dinucleotide phosphate - reduced <-> Trans 4 Hydroxy L proline + Nicotinamide adenine dinucleotide phosphate  (cytosol)
   Genes: CLOINNGCF_902166105_00390

19. Trans-4-Hydroxy-L-proline:NAD+ 5-oxidoreductase Arginine and proline metabolism EC:1.5.1.2, EC 1.5.1.12
   Trans 4 Hydroxy L proline + Nicotinamide adenine dinucleotide <-> L 1 Pyrroline 3 hydroxy 5 carboxylate + 2 H+ + Nicotinamide adenine dinucleotide - reduced  (cytosol)
   Genes: CLOINNGCF_902166105_00390